# Biosynthesis of amino acids - Gordonia sp. SMJS1
KEGG pathway gos01230
Organism: Gordonia sp. SMJS1 (Prokaryotes > Bacteria > Actinomycetota > Gordonia)
The steps and any description are KEGG's general ones. This genome's genes are matched to them by orthology.
Only part of this genome's gene assignments is listed here.
Class: Pathway map

Valine/isoleucine biosynthesis, pyruvate => valine / 2-oxobutanoate => isoleucine (module M00019, complete in this genome)
Step 1: Pyruvate => (S)-2-Acetolactate. (S)-2-Acetolactate + CO2 <=> 2 Pyruvate (R00226, EC 2.2.1.6). Catalysed by acetolactate synthase I/III small subunit: ilvN (QAD21_16225).
Step 2: (S)-2-Acetolactate <=> 3-Hydroxy-3-methyl-2-oxobutanoic acid (R05071, EC 1.1.1.86). Catalysed by ketol-acid reductoisomerase: ilvC (QAD21_16220).
Step 3: 3-Hydroxy-3-methyl-2-oxobutanoic acid => (R)-2,3-Dihydroxy-3-methylbutanoate. (R)-2,3-Dihydroxy-3-methylbutanoate + NADP+ <=> 3-Hydroxy-3-methyl-2-oxobutanoic acid + NADPH + H+ (R04440, EC 1.1.1.86). Catalysed by ketol-acid reductoisomerase: ilvC.
* Alternative to steps 2-3: (S)-2-Acetolactate => (R)-2,3-Dihydroxy-3-methylbutanoate. (R)-2,3-Dihydroxy-3-methylbutanoate + NADP+ <=> (S)-2-Acetolactate + NADPH + H+ (R04439, EC 1.1.1.86). Catalysed by ketol-acid reductoisomerase: ilvC.
Step 4: (R)-2,3-Dihydroxy-3-methylbutanoate => 3-Methyl-2-oxobutanoic acid. (R)-2,3-Dihydroxy-3-methylbutanoate <=> 3-Methyl-2-oxobutanoic acid + H2O (R04441, EC 4.2.1.9). Catalysed by dihydroxy-acid dehydratase: ilvD (QAD21_16245), ilvD (QAD21_23300).
Step 5: 3-Methyl-2-oxobutanoic acid <=> L-Valine. L-Valine + 2-Oxoglutarate <=> 3-Methyl-2-oxobutanoic acid + L-Glutamate (R01214, EC 2.6.1.42). Catalysed by branched-chain amino acid aminotransferase: QAD21_15275.
Step 6: New starting compound: 2-Oxobutanoate => (S)-2-Aceto-2-hydroxybutanoate. Pyruvate + 2-Oxobutanoate <=> (S)-2-Aceto-2-hydroxybutanoate + CO2 (R08648, EC 2.2.1.6). Catalysed by acetolactate synthase I/III small subunit: ilvN.
Step 7: (S)-2-Aceto-2-hydroxybutanoate <=> (R)-3-Hydroxy-3-methyl-2-oxopentanoate (R05069, EC 1.1.1.86). Catalysed by ketol-acid reductoisomerase: ilvC.
Step 8: (R)-3-Hydroxy-3-methyl-2-oxopentanoate => (R)-2,3-Dihydroxy-3-methylpentanoate. (R)-2,3-Dihydroxy-3-methylpentanoate + NADP+ <=> (R)-3-Hydroxy-3-methyl-2-oxopentanoate + NADPH + H+ (R05068, EC 1.1.1.86). Catalysed by ketol-acid reductoisomerase: ilvC.
Step 9: (R)-2,3-Dihydroxy-3-methylpentanoate => (S)-3-Methyl-2-oxopentanoic acid. (R)-2,3-Dihydroxy-3-methylpentanoate <=> (S)-3-Methyl-2-oxopentanoic acid + H2O (R05070, EC 4.2.1.9). Catalysed by dihydroxy-acid dehydratase: ilvD.
Step 10: (S)-3-Methyl-2-oxopentanoic acid <=> L-Isoleucine. L-Isoleucine + 2-Oxoglutarate <=> (S)-3-Methyl-2-oxopentanoic acid + L-Glutamate (R02199, EC 2.6.1.42). Catalysed by branched-chain amino acid aminotransferase: QAD21_15275.

Methionine biosynthesis, aspartate => homoserine => methionine (module M00017, complete in this genome)
Step 1: L-Aspartate => 4-Phospho-L-aspartate. ATP + L-Aspartate <=> ADP + 4-Phospho-L-aspartate (R00480, EC 2.7.2.4). Catalysed by aspartate kinase: QAD21_02200.
Step 2: 4-Phospho-L-aspartate => L-Aspartate 4-semialdehyde. L-Aspartate 4-semialdehyde + Orthophosphate + NADP+ <=> 4-Phospho-L-aspartate + NADPH + H+ (R02291, EC 1.2.1.11). Catalysed by aspartate-semialdehyde dehydrogenase: QAD21_02205.
Step 3: L-Aspartate 4-semialdehyde => L-Homoserine. L-Homoserine + NAD+ <=> L-Aspartate 4-semialdehyde + NADH + H+ (R01773, EC 1.1.1.3). Catalysed by homoserine dehydrogenase: QAD21_09170. Alternatively: L-Homoserine + NADP+ <=> L-Aspartate 4-semialdehyde + NADPH + H+ (R01775, EC 1.1.1.3). Catalysed by homoserine dehydrogenase: QAD21_09170.
Step 4: L-Homoserine => O-Succinyl-L-homoserine. Succinyl-CoA + L-Homoserine <=> CoA + O-Succinyl-L-homoserine (R01777, EC 2.3.1.46). Catalysed by homoserine O-acetyltransferase/O-succinyltransferase: QAD21_08290.
Step 5: O-Succinyl-L-homoserine => L-Cystathionine. O-Succinyl-L-homoserine + L-Cysteine <=> L-Cystathionine + Succinate (R03260, EC 2.5.1.48). Catalysed by cystathionine gamma-synthase: QAD21_07775.
Step 6: From the product of step 3: L-Homoserine => O-Phospho-L-homoserine. ATP + L-Homoserine <=> ADP + O-Phospho-L-homoserine (R01771, EC 2.7.1.39). Catalysed by homoserine kinase: thrB (QAD21_09180).
Step 7: O-Phospho-L-homoserine => L-Cystathionine. Reaction R13363.
Step 8: L-Cystathionine => L-Homocysteine. L-Cystathionine + H2O <=> L-Homocysteine + Ammonia + Pyruvate (R01286, EC 4.4.1.13). Catalysed by cysteine-S-conjugate beta-lyase: QAD21_23320.
Step 9: L-Homocysteine => L-Methionine. 5-Methyltetrahydrofolate + L-Homocysteine <=> Tetrahydrofolate + L-Methionine (R00946, EC 2.1.1.13). Catalysed by 5-methyltetrahydrofolate--homocysteine methyltransferase: metH (QAD21_11780).

Lysine biosynthesis, succinyl-DAP pathway, aspartate => lysine (module M00016, complete in this genome)
Step 1: L-Aspartate => 4-Phospho-L-aspartate. Reaction R00480 (QAD21_02200), as in step 1 of module M00017.
Step 2: 4-Phospho-L-aspartate => L-Aspartate 4-semialdehyde. Reaction R02291 (QAD21_02205), as in step 2 of module M00017.
Step 3: L-Aspartate 4-semialdehyde => (2S,4S)-4-Hydroxy-2,3,4,5-tetrahydrodipicolinate. L-Aspartate 4-semialdehyde + Pyruvate <=> (2S,4S)-4-Hydroxy-2,3,4,5-tetrahydrodipicolinate + H2O (R10147, EC 4.3.3.7). Catalysed by 4-hydroxy-tetrahydrodipicolinate synthase: dapA (QAD21_10515).
Step 4: (2S,4S)-4-Hydroxy-2,3,4,5-tetrahydrodipicolinate => 2,3,4,5-Tetrahydrodipicolinate. Reaction R04198 or R04199.
Step 5: 2,3,4,5-Tetrahydrodipicolinate => N-Succinyl-2-L-amino-6-oxoheptanedioate. Succinyl-CoA + 2,3,4,5-Tetrahydrodipicolinate + H2O <=> CoA + N-Succinyl-2-L-amino-6-oxoheptanedioate (R04365, EC 2.3.1.117). Catalysed by 2,3,4,5-tetrahydropyridine-2,6-dicarboxylate N-succinyltransferase: dapD (QAD21_16630).
Step 6: N-Succinyl-2-L-amino-6-oxoheptanedioate => N-Succinyl-LL-2,6-diaminoheptanedioate. N-Succinyl-LL-2,6-diaminoheptanedioate + 2-Oxoglutarate <=> N-Succinyl-2-L-amino-6-oxoheptanedioate + L-Glutamate (R04475, EC 2.6.1.17). Catalysed by acetylornithine/N-succinyldiaminopimelate aminotransferase: QAD21_14190; N-succinyldiaminopimelate aminotransferase: QAD21_05755.
Step 7: N-Succinyl-LL-2,6-diaminoheptanedioate => LL-2,6-Diaminoheptanedioate. N-Succinyl-LL-2,6-diaminoheptanedioate + H2O <=> Succinate + LL-2,6-Diaminoheptanedioate (R02734, EC 3.5.1.18). Catalysed by succinyl-diaminopimelate desuccinylase: dapE (QAD21_16620).
Step 8: LL-2,6-Diaminoheptanedioate <=> meso-2,6-Diaminoheptanedioate (R02735, EC 5.1.1.7). Catalysed by diaminopimelate epimerase: dapF (QAD21_10630).
Step 9: meso-2,6-Diaminoheptanedioate => L-Lysine. meso-2,6-Diaminoheptanedioate <=> L-Lysine + CO2 (R00451, EC 4.1.1.20). Catalysed by diaminopimelate decarboxylase: lysA (QAD21_09165).

Histidine biosynthesis, PRPP => histidine (module M00026, complete in this genome)
Step 1: 5-Phospho-alpha-D-ribose 1-diphosphate => 1-(5-Phospho-D-ribosyl)-ATP. 1-(5-Phospho-D-ribosyl)-ATP + Diphosphate <=> ATP + 5-Phospho-alpha-D-ribose 1-diphosphate (R01071, EC 2.4.2.17). Catalysed by ATP phosphoribosyltransferase: hisG (QAD21_11830).
Step 2: 1-(5-Phospho-D-ribosyl)-ATP => Phosphoribosyl-AMP. Reaction R04035.
Step 3: Phosphoribosyl-AMP => 5-(5-Phospho-D-ribosylaminoformimino)-1-(5-phosphoribosyl)-imidazole-4-carboxamide. Phosphoribosyl-AMP + H2O <=> 5-(5-Phospho-D-ribosylaminoformimino)-1-(5-phosphoribosyl)-imidazole-4-carboxamide (R04037, EC 3.5.4.19). Catalysed by phosphoribosyl-AMP cyclohydrolase: hisI (QAD21_14695).
Step 4: 5-(5-Phospho-D-ribosylaminoformimino)-1-(5-phosphoribosyl)-imidazole-4-carboxamide <=> N-(5'-Phospho-D-1'-ribulosylformimino)-5-amino-1-(5''-phospho-D-ribosyl)-4-imidazolecarboxamide (R04640, EC 5.3.1.16). Catalysed by phosphoribosyl isomerase A: priA (QAD21_14710).
Step 5: N-(5'-Phospho-D-1'-ribulosylformimino)-5-amino-1-(5''-phospho-D-ribosyl)-4-imidazolecarboxamide => D-erythro-1-(Imidazol-4-yl)glycerol 3-phosphate. N-(5'-Phospho-D-1'-ribulosylformimino)-5-amino-1-(5''-phospho-D-ribosyl)-4-imidazolecarboxamide + L-Glutamine <=> D-erythro-1-(Imidazol-4-yl)glycerol 3-phosphate + 1-(5'-Phosphoribosyl)-5-amino-4-imidazolecarboxamide + L-Glutamate (R04558, EC 4.3.2.10). Catalysed by imidazole glycerol-phosphate synthase subunit HisF: hisF (QAD21_14700); imidazole glycerol-phosphate synthase subunit HisH: hisH (QAD21_14720).
Step 6: D-erythro-1-(Imidazol-4-yl)glycerol 3-phosphate => 3-(Imidazol-4-yl)-2-oxopropyl phosphate. D-erythro-1-(Imidazol-4-yl)glycerol 3-phosphate <=> 3-(Imidazol-4-yl)-2-oxopropyl phosphate + H2O (R03457, EC 4.2.1.19). Catalysed by imidazoleglycerol-phosphate dehydratase: hisB (QAD21_14725).
Step 7: 3-(Imidazol-4-yl)-2-oxopropyl phosphate => L-Histidinol phosphate. Reaction R03243.
Step 8: L-Histidinol phosphate => L-Histidinol. L-Histidinol phosphate + H2O <=> L-Histidinol + Orthophosphate (R03013, EC 3.1.3.15). Catalysed by histidinol-phosphatase: hisN (QAD21_17295).
Step 9: L-Histidinol => L-Histidinal. L-Histidinol + NAD+ <=> L-Histidinal + NADH + H+ (R03012, EC 1.1.1.23). Catalysed by histidinol dehydrogenase: hisD (QAD21_14735).
Step 10: L-Histidinal => L-Histidine. L-Histidinal + H2O + NAD+ <=> L-Histidine + NADH + H+ (R01163, EC 1.1.1.23). Catalysed by histidinol dehydrogenase: hisD.

Ornithine biosynthesis, glutamate => ornithine (module M00028, complete in this genome)
Step 1: L-Glutamate => N-Acetyl-L-glutamate. Acetyl-CoA + L-Glutamate <=> CoA + N-Acetyl-L-glutamate (R00259, EC 2.3.1.1). Catalysed by amino-acid N-acetyltransferase: QAD21_10545; glutamate N-acetyltransferase / amino-acid N-acetyltransferase: argJ (QAD21_14200); N-acetylglutamate synthase: QAD21_03000.
Step 2: N-Acetyl-L-glutamate => N-Acetyl-L-glutamate 5-phosphate. ATP + N-Acetyl-L-glutamate <=> ADP + N-Acetyl-L-glutamate 5-phosphate (R02649, EC 2.7.2.8). Catalysed by acetylglutamate kinase: argB (QAD21_14195).
Step 3: N-Acetyl-L-glutamate 5-phosphate => N-Acetyl-L-glutamate 5-semialdehyde. N-Acetyl-L-glutamate 5-semialdehyde + Orthophosphate + NADP+ <=> N-Acetyl-L-glutamate 5-phosphate + NADPH + H+ (R03443, EC 1.2.1.38). Catalysed by N-acetyl-gamma-glutamyl-phosphate reductase: argC (QAD21_14205).
Step 4: N-Acetyl-L-glutamate 5-semialdehyde => N-Acetylornithine. N-Acetylornithine + 2-Oxoglutarate <=> N-Acetyl-L-glutamate 5-semialdehyde + L-Glutamate (R02283, EC 2.6.1.11). Catalysed by acetylornithine/N-succinyldiaminopimelate aminotransferase: QAD21_14190.
Step 5: N-Acetylornithine => L-Ornithine. N-Acetylornithine + H2O <=> Acetate + L-Ornithine (R00669, EC 3.5.1.16). Catalysed by acetylornithine deacetylase: QAD21_19900. Alternatively: N-Acetylornithine + L-Glutamate <=> L-Ornithine + N-Acetyl-L-glutamate (R02282, EC 2.3.1.35). Catalysed by glutamate N-acetyltransferase / amino-acid N-acetyltransferase: argJ.

Serine biosynthesis, glycerate-3P => serine (module M00020, complete in this genome)
Step 1: 3-Phospho-D-glycerate <=> 3-Phosphonooxypyruvate. 3-Phospho-D-glycerate + NAD+ <=> 3-Phosphonooxypyruvate + NADH + H+ (R01513, EC 1.1.1.95). Catalysed by D-3-phosphoglycerate dehydrogenase / 2-oxoglutarate reductase: serA (QAD21_16205).
Step 2: 3-Phosphonooxypyruvate <=> O-Phospho-L-serine. O-Phospho-L-serine + 2-Oxoglutarate <=> 3-Phosphonooxypyruvate + L-Glutamate (R04173, EC 2.6.1.52). Catalysed by phosphoserine aminotransferase: serC (QAD21_06070).
Step 3: O-Phospho-L-serine => L-Serine. O-Phospho-L-serine + H2O <=> L-Serine + Orthophosphate (R00582, EC 3.1.3.3). Catalysed by phosphoserine phosphatase: serB (QAD21_16445).

Citrate cycle, first carbon oxidation, oxaloacetate => 2-oxoglutarate (module M00010, complete in this genome)
Step 1: Oxaloacetate + Acetyl-CoA => Citrate. Citrate + CoA <=> Acetyl-CoA + H2O + Oxaloacetate (R00351, EC 2.3.3.1). Catalysed by citrate synthase: QAD21_06080, QAD21_06140.
Step 2: Citrate => Isocitrate. Citrate <=> cis-Aconitate + H2O (R01325, EC 4.2.1.3). Catalysed by aconitate hydratase A / 2-methylisocitrate dehydratase: QAD21_11595, acnA (QAD21_23520). Then: Isocitrate <=> cis-Aconitate + H2O (R01900, EC 4.2.1.3). Catalysed by aconitate hydratase A / 2-methylisocitrate dehydratase: QAD21_11595, acnA. Alternatively: Citrate <=> Isocitrate (R01324, EC 4.2.1.3). Catalysed by aconitate hydratase A / 2-methylisocitrate dehydratase: QAD21_11595, acnA.
Step 3: Isocitrate => 2-Oxoglutarate. Isocitrate + NADP+ <=> Oxalosuccinate + NADPH + H+ (R01899, EC 1.1.1.42). Catalysed by isocitrate dehydrogenase: QAD21_19995. Then: Oxalosuccinate <=> 2-Oxoglutarate + CO2 (R00268, EC 1.1.1.42). Catalysed by isocitrate dehydrogenase: QAD21_19995. Alternatively: Isocitrate + NADP+ <=> 2-Oxoglutarate + CO2 + NADPH + H+ (R00267, EC 1.1.1.42). Catalysed by isocitrate dehydrogenase: QAD21_19995.

Arginine biosynthesis, glutamate => acetylcitrulline => arginine (module M00845, partly present)
Step 1: L-Glutamate => N-Acetyl-L-glutamate. Reaction R00259 (QAD21_10545, argJ, QAD21_03000), as in step 1 of module M00028.
Step 2: N-Acetyl-L-glutamate => N-Acetyl-L-glutamate 5-phosphate. Reaction R02649 (argB), as in step 2 of module M00028.
Step 3: N-Acetyl-L-glutamate 5-phosphate => N-Acetyl-L-glutamate 5-semialdehyde. Reaction R03443 (argC), as in step 3 of module M00028.
Step 4: N-Acetyl-L-glutamate 5-semialdehyde => N-Acetylornithine. Reaction R02283 (QAD21_14190), as in step 4 of module M00028.
Step 5: N-Acetylornithine + Carbamoyl phosphate => N-Acetyl-L-citrulline. Reaction R07245.
Step 6: N-Acetyl-L-citrulline => L-Citrulline. N-Acetyl-L-citrulline + H2O <=> Acetate + L-Citrulline (R09107, EC 3.5.1.16). Catalysed by acetylornithine deacetylase: QAD21_19900.
Step 7: L-Citrulline + L-Aspartate => N-(L-Arginino)succinate. ATP + L-Citrulline + L-Aspartate <=> AMP + Diphosphate + N-(L-Arginino)succinate (R01954, EC 6.3.4.5). Catalysed by argininosuccinate synthase: QAD21_14175.
Step 8: N-(L-Arginino)succinate => L-Arginine + Fumarate. N-(L-Arginino)succinate <=> Fumarate + L-Arginine (R01086, EC 4.3.2.1). Catalysed by argininosuccinate lyase: argH (QAD21_14170).

Formaldehyde assimilation, ribulose monophosphate pathway (module M00345, partly present)
Step 1: D-Ribulose 5-phosphate + Formaldehyde <=> D-arabino-Hex-3-ulose 6-phosphate. Reaction R05338.
Step 2: D-arabino-Hex-3-ulose 6-phosphate <=> D-Fructose 6-phosphate. Reaction R05339.
Step 3: D-Fructose 6-phosphate <=> D-Fructose 1,6-bisphosphate. ATP + D-Fructose 6-phosphate <=> ADP + D-Fructose 1,6-bisphosphate (R00756, EC 2.7.1.11). Catalysed by ATP-dependent phosphofructokinase / diphosphate-dependent phosphofructokinase: QAD21_16270.
Step 4: D-Fructose 1,6-bisphosphate <=> D-Glyceraldehyde 3-phosphate. D-Fructose 1,6-bisphosphate <=> Glycerone phosphate + D-Glyceraldehyde 3-phosphate (R01068, EC 4.1.2.13). Catalysed by fructose-bisphosphate aldolase, class II: fbaA (QAD21_19805).

Proline biosynthesis, glutamate => proline (module M00015, partly present)
Step 1: L-Glutamate => L-Glutamyl 5-phosphate. ATP + L-Glutamate <=> ADP + L-Glutamyl 5-phosphate (R00239, EC 2.7.2.11). Catalysed by glutamate 5-kinase: proB (QAD21_09935).
Step 2: L-Glutamyl 5-phosphate => L-Glutamate 5-semialdehyde. L-Glutamate 5-semialdehyde + Orthophosphate + NADP+ <=> L-Glutamyl 5-phosphate + NADPH + H+ (R03313, EC 1.2.1.41). Catalysed by glutamate-5-semialdehyde dehydrogenase: QAD21_16055.
Step 3: L-Glutamate 5-semialdehyde => (S)-1-Pyrroline-5-carboxylate. L-Glutamate 5-semialdehyde <=> (S)-1-Pyrroline-5-carboxylate + H2O (R03314). Non-enzymatic.
Step 4: (S)-1-Pyrroline-5-carboxylate => L-Proline. Reaction R01251.

Further reactions
* 2-Dehydro-3-deoxy-D-arabino-heptonate 7-phosphate => 3-Dehydroquinate. 2-Dehydro-3-deoxy-D-arabino-heptonate 7-phosphate <=> 3-Dehydroquinate + Orthophosphate (R03083, EC 4.2.3.4). Catalysed by 3-dehydroquinate synthase: aroB (QAD21_11215).
* 3-Dehydroquinate => 3-Dehydroshikimate. 3-Dehydroquinate <=> 3-Dehydroshikimate + H2O (R03084, EC 4.2.1.10). Catalysed by 3-dehydroquinate dehydratase II: aroQ (QAD21_01435).
* 5-O-(1-Carboxyvinyl)-3-phosphoshikimate => Chorismate. 5-O-(1-Carboxyvinyl)-3-phosphoshikimate <=> Chorismate + Orthophosphate (R01714, EC 4.2.3.5). Catalysed by chorismate synthase: aroC (QAD21_11205).
* Glycerone phosphate <=> D-Glyceraldehyde 3-phosphate. D-Glyceraldehyde 3-phosphate <=> Glycerone phosphate (R01015, EC 5.3.1.1). Catalysed by triosephosphate isomerase (TIM): tpiA (QAD21_11425).
* D-Glyceraldehyde 3-phosphate <=> 3-Phospho-D-glyceroyl phosphate. D-Glyceraldehyde 3-phosphate + Orthophosphate + NAD+ <=> 3-Phospho-D-glyceroyl phosphate + NADH + H+ (R01061, EC 1.2.1.12). Catalysed by glyceraldehyde 3-phosphate dehydrogenase (phosphorylating): gap (QAD21_11415).
* L-Threonine => 2-Oxobutanoate. L-Threonine <=> 2-Oxobutanoate + Ammonia (R00996, EC 4.3.1.19). Catalysed by threonine dehydratase: ilvA (QAD21_07795), ilvA (QAD21_14890).
* L-Methionine => S-Adenosyl-L-methionine. Orthophosphate + Diphosphate + S-Adenosyl-L-methionine <=> ATP + L-Methionine + H2O (R00177, EC 2.5.1.6). Catalysed by S-adenosylmethionine synthetase: metK (QAD21_11315).
* S-Adenosyl-L-homocysteine => S-Ribosyl-L-homocysteine. S-Adenosyl-L-homocysteine + H2O <=> S-Ribosyl-L-homocysteine + Adenine (R00194, EC 3.2.2.9). Catalysed by adenosylhomocysteine nucleosidase: QAD21_17010.
* N-(5-Phospho-D-ribosyl)anthranilate <=> 1-(2-Carboxyphenylamino)-1-deoxy-D-ribulose 5-phosphate (R03509, EC 5.3.1.24). Catalysed by phosphoribosyl isomerase A: priA.
* 1-(2-Carboxyphenylamino)-1-deoxy-D-ribulose 5-phosphate => Indoleglycerol phosphate. 1-(2-Carboxyphenylamino)-1-deoxy-D-ribulose 5-phosphate <=> Indoleglycerol phosphate + CO2 + H2O (R03508, EC 4.1.1.48). Catalysed by indole-3-glycerol phosphate synthase: trpC (QAD21_14675).
* Indoleglycerol phosphate => L-Tryptophan. L-Serine + Indoleglycerol phosphate <=> L-Tryptophan + D-Glyceraldehyde 3-phosphate + H2O (R02722, EC 4.2.1.20). Catalysed by tryptophan synthase alpha chain: trpA (QAD21_14665).
* L-Arginine => L-Ornithine + Urea. L-Arginine + H2O <=> L-Ornithine + Urea (R00551, EC 3.5.3.1). Catalysed by arginase: QAD21_01495.
* D-Erythrose 4-phosphate + D-Fructose 6-phosphate <=> Sedoheptulose 7-phosphate + D-Glyceraldehyde 3-phosphate. Sedoheptulose 7-phosphate + D-Glyceraldehyde 3-phosphate <=> D-Erythrose 4-phosphate + D-Fructose 6-phosphate (R08575, EC 2.2.1.2). Catalysed by transaldolase: tal (QAD21_11455).
* D-Xylulose 5-phosphate <=> D-Ribulose 5-phosphate. D-Ribulose 5-phosphate <=> D-Xylulose 5-phosphate (R01529, EC 5.1.3.1). Catalysed by ribulose-phosphate 3-epimerase: rpe (QAD21_11365).
* O-Phospho-L-homoserine => L-Threonine. O-Phospho-L-homoserine + H2O <=> L-Threonine + Orthophosphate (R01466, EC 4.2.3.1). Catalysed by threonine synthase: thrC (QAD21_09175).
* (R)-2-Methylmalate => 2-Methylmaleate. (R)-2-Methylmalate <=> 2-Methylmaleate + H2O (R03896, EC 4.2.1.35). Catalysed by 3-isopropylmalate/(R)-2-methylmalate dehydratase large subunit: leuC (QAD21_16155); 3-isopropylmalate/(R)-2-methylmalate dehydratase small subunit: leuD (QAD21_16150).
* 2-Methylmaleate => D-erythro-3-Methylmalate. 2-Methylmaleate + H2O <=> D-erythro-3-Methylmalate (R03898, EC 4.2.1.35). Catalysed by 3-isopropylmalate/(R)-2-methylmalate dehydratase large subunit: leuC; 3-isopropylmalate/(R)-2-methylmalate dehydratase small subunit: leuD.
* Prephenate => Phenylpyruvate. Prephenate <=> Phenylpyruvate + H2O + CO2 (R01373, EC 4.2.1.51). Catalysed by prephenate dehydratase: pheA (QAD21_01165).
* L-Arogenate => L-Phenylalanine. L-Arogenate <=> L-Phenylalanine + H2O + CO2 (R00691, EC 4.2.1.51). Catalysed by prephenate dehydratase: pheA.
* O-Acetyl-L-serine + Hydrogen sulfide => L-Cysteine. O-Acetyl-L-serine + Hydrogen sulfide <=> L-Cysteine + Acetate (R00897, EC 2.5.1.47). Catalysed by cysteine synthase: QAD21_04835.
* L-Serine + L-Homocysteine => L-Cystathionine. L-Serine + L-Homocysteine <=> L-Cystathionine + H2O (R01290, EC 4.2.1.22). Catalysed by cystathionine beta-synthase: QAD21_07770.
* D-Ribose 5-phosphate => 5-Phospho-alpha-D-ribose 1-diphosphate. ATP + D-Ribose 5-phosphate <=> AMP + 5-Phospho-alpha-D-ribose 1-diphosphate (R01049, EC 2.7.6.1). Catalysed by ribose-phosphate pyrophosphokinase: QAD21_07285.
* L-Aspartate 4-semialdehyde => L-2,4-Diaminobutanoate. L-Glutamate + L-Aspartate 4-semialdehyde <=> 2-Oxoglutarate + L-2,4-Diaminobutanoate (R06977, EC 2.6.1.76). Catalysed by diaminobutyrate-2-oxoglutarate transaminase: ectB (QAD21_09950).
* Pyruvate => Oxaloacetate. ATP + Pyruvate + HCO3- <=> ADP + Orthophosphate + Oxaloacetate (R00344, EC 6.4.1.1). Catalysed by pyruvate carboxylase: QAD21_08555, QAD21_22850.
* 3-Methyl-2-oxobutanoic acid => alpha-Isopropylmalate. alpha-Isopropylmalate + CoA <=> Acetyl-CoA + 3-Methyl-2-oxobutanoic acid + H2O (R01213, EC 2.3.3.13). Catalysed by 2-isopropylmalate synthase: leuA (QAD21_02165).
* alpha-Isopropylmalate => (2R,3S)-3-Isopropylmalate. (2R,3S)-3-Isopropylmalate <=> alpha-Isopropylmalate (R10170, EC 4.2.1.33). Catalysed by 3-isopropylmalate/(R)-2-methylmalate dehydratase large subunit: leuC; 3-isopropylmalate/(R)-2-methylmalate dehydratase small subunit: leuD.
* L-Aspartate => L-Asparagine. ATP + L-Aspartate + L-Glutamine + H2O <=> AMP + Diphosphate + L-Asparagine + L-Glutamate (R00578, EC 6.3.5.4). Catalysed by asparagine synthase (glutamine-hydrolysing): asnB (QAD21_15235).
* L-Glutamate => L-Glutamine. ATP + L-Glutamate + Ammonia <=> ADP + Orthophosphate + L-Glutamine (R00253, EC 6.3.1.2). Catalysed by glutamine synthetase: QAD21_06355, glnA (QAD21_15320), glnA (QAD21_15360), glnT (QAD21_23405).
* L-Glutamine => L-Glutamate. 2 L-Glutamate + NADP+ <=> L-Glutamine + 2-Oxoglutarate + NADPH + H+ (R00114, EC 1.4.1.13). Catalysed by glutamate synthase (NADPH) large chain: gltB (QAD21_00940), gltB (QAD21_14655); glutamate synthase (NADPH) small chain: QAD21_00945, QAD21_14650.
* L-Serine => Pyruvate. L-Serine <=> Pyruvate + Ammonia (R00220, EC 4.3.1.19). Catalysed by threonine dehydratase: ilvA.
* 2-Oxoglutarate <=> L-Glutamate. L-Alanine + 2-Oxoglutarate <=> Pyruvate + L-Glutamate (R00258, EC 2.6.1.2). Catalysed by alanine-synthesizing transaminase: QAD21_21335.
* O-Phospho-L-serine => L-Cysteine. O-Phospho-L-serine + Hydrogen sulfide <=> L-Cysteine + Orthophosphate (R07274, EC 2.5.1.47). Catalysed by cysteine synthase: QAD21_04835.
* L-Histidinol => L-Histidine. L-Histidinol + 2 NAD+ + H2O <=> L-Histidine + 2 NADH + 2 H+ (R01158, EC 1.1.1.23). Catalysed by histidinol dehydrogenase: hisD.
* L-Leucine <=> 4-Methyl-2-oxopentanoate. L-Leucine + 2-Oxoglutarate <=> 4-Methyl-2-oxopentanoate + L-Glutamate (R01090, EC 2.6.1.42). Catalysed by branched-chain amino acid aminotransferase: QAD21_15275.

Modules complete in this genome
* Valine/isoleucine biosynthesis, pyruvate => valine / 2-oxobutanoate => isoleucine (M00019)
* Serine biosynthesis, glycerate-3P => serine (M00020)
* Histidine biosynthesis, PRPP => histidine (M00026)
* Ornithine biosynthesis, glutamate => ornithine (M00028)
* Ectoine biosynthesis, aspartate => ectoine (M00033)
* Citrate cycle, first carbon oxidation, oxaloacetate => 2-oxoglutarate (M00010)
* PRPP biosynthesis, ribose-5P => PRPP (M00005)
* Lysine biosynthesis, succinyl-DAP pathway, aspartate => lysine (M00016)
* Methionine biosynthesis, aspartate => homoserine => methionine (M00017)
* Threonine biosynthesis, aspartate => homoserine => threonine (M00018)
* Isoleucine biosynthesis, threonine => 2-oxobutanoate => isoleucine (M00570)
* Leucine biosynthesis, 2-oxoisovalerate => 2-oxoisocaproate (M00432)
